Lipopolysaccharide biosynthesis in Francisella tularensis subsp. tularensis (strain NE061598)
Subsystem of Path2Models BMID000000142443, a genome-scale metabolic model of Francisella tularensis subsp. tularensis (strain NE061598). It holds 12 reactions and 13 genes.
The model assigns no subsystems; reactions are grouped by the KEGG pathway of their KEGG reaction, so a group may be only a fragment of its pathway. Arrows are two-way because the pipeline did not curate directions.

1. R05146, EC 2.3.1.-
   (KDO)2-(lauroyl)-lipid IVA + holo-[acyl-carrier protein] <=> a dodecanoyl-[acp] + (KDO)2-lipid IVA  (intracellular)
   Genes: NE061598_01320 or NE061598_01325

2. CMP-3-deoxy-D-manno-oct-2-ulosonate:(KDO)-lipid IVA 3-deoxy-D-manno-oct-2-ulosonate transferase, EC 2.4.99.13
   H(+) + CMP + (KDO)2-lipid IVA <=> (KDO)-lipid IVA + CMP-3-deoxy-D-manno-octulosonate  (intracellular)
   Genes: NE061598_08760

3. CTP:3-deoxy-D-manno-octulosonate cytidylyltransferase, EC 2.7.7.38
   H(+) + diphosphate(3-) + CMP-3-deoxy-D-manno-octulosonate <=> CTP(3-) + 3-deoxy-D-manno-octulosonate  (intracellular)
   Genes: NE061598_08255

4. 3-Deoxy-D-manno-octulosonate-8-phosphate 8-phosphohydrolase, EC 3.1.3.45
   phosphate + 3-deoxy-D-manno-octulosonate <=> 8-phosphonato-3-deoxy-D-manno-oct-2-ulosonate(3-) + H2O  (intracellular)
   Genes: NE061598_05885

5. phosphoenolpyruvate:D-arabinose-5-phosphate C-(1-carboxyvinyl)transferase (phosphate-hydrolysing, 2-carboxy-2-oxoethyl-forming), EC 2.5.1.55, 4.1.2.16
   D-arabinose 5-phosphate + H2O + phosphoenolpyruvate <=> 8-phosphonato-3-deoxy-D-manno-oct-2-ulosonate(3-) + phosphate  (intracellular)
   Genes: NE061598_04000

6. CMP-3-deoxy-D-manno-oct-2-ulosonate:lipid IVA 3-deoxy-D-manno-oct-2-ulosonate transferase, EC 2.4.99.12
   H(+) + (KDO)-lipid IVA + CMP <=> lipid IVA(4-) + CMP-3-deoxy-D-manno-octulosonate  (intracellular)
   Genes: NE061598_08760

7. ATP:2,3,2',3'-tetrakis(3-hydroxytetradecanoyl)-D-glucosaminyl-beta-D-1,6-glucosaminyl-alpha-phosphate 4-O'-phosphotransferase, EC 2.7.1.130
   H(+) + lipid IVA(4-) + ADP <=> lipid A disaccharide + ATP  (intracellular)
   Genes: NE061598_00625

8. UDP-2,3-bis(3-hydroxytetradecanoyl)glucosamine:2,3-bis-(3-hydroxytetradecanoyl)-alpha-D-glucosaminyl-1-phosphate 2,3-bis(3-hydroxytetradecanoyl)-glucosaminyltransferase, EC 2.4.1.182
   H(+) + lipid A disaccharide + UDP <=> UDP-2,3-bis(3-hydroxytetradecanoyl)-D-glucosamine(2-) + lipid X(2-)  (intracellular)
   Genes: NE061598_08795

9. UDP-2,3-bis[(3R)-3-hydroxymyristoyl]-alpha-D-glucosamine 2,3-bis[(3R)-3-hydroxymyristoyl]-beta-D-glucosaminyl 1-phosphate phosphohydrolase, EC 3.6.1.54
   2 H(+) + lipid X(2-) + UMP(2-) <=> UDP-2,3-bis(3-hydroxytetradecanoyl)-D-glucosamine(2-) + H2O  (intracellular)
   Genes: NE061598_02430

10. (3R)-3-hydroxymyristoyl-[acyl-carrier protein]:UDP-3-O-[(3R)-3-hydroxymyristoyl]-alpha-D-glucosamine N-acetyltransferase, EC 2.3.1.191
   UDP-2,3-bis(3-hydroxytetradecanoyl)-D-glucosamine(2-) + holo-[acyl-carrier protein] <=> (3R)-3-Hydroxytetradecanoyl-[acyl-carrier protein] + UDP-3-O-[(3R)-3-hydroxytetradecanoyl]-D-glucosamine(1-)  (intracellular)
   Genes: NE061598_01615 or NE061598_08810

11. (R)-3-Hydroxytetradecanoly-[acyl-carrier-protein]:UDP-N-acetyl-glucosamine 3-O-(3-hydroxytetradecanoyl)transferase, EC 2.3.1.129
   UDP-3-O-[(3R)-3-hydroxytetradecanoyl]-N-acetyl-alpha-D-glucosamine + holo-[acyl-carrier protein] <=> (3R)-3-Hydroxytetradecanoyl-[acyl-carrier protein] + UDP-N-acetyl-alpha-D-glucosamine(2-)  (intracellular)
   Genes: NE061598_08800

12. UDP-3-O-[(3R)-3-hydroxymyristoyl]-N-acetylglucosamine amidohydrolase, EC 3.5.1.108
   H2O + UDP-3-O-[(3R)-3-hydroxytetradecanoyl]-N-acetyl-alpha-D-glucosamine <=> UDP-3-O-[(3R)-3-hydroxytetradecanoyl]-D-glucosamine(1-) + acetate  (intracellular)
   Genes: NE061598_01075